Cardiolipin Biosynthesis CL(i-12:0/i-20:0/a-21:0/a-21:0)[rac] (PW555990)

Organism: Mus musculus
Category: Metabolic
Propagated by homology from PW500752

Description
Cardiolipin (CL) is an important component of the inner mitochondrial membrane where it constitutes about 20% of the total lipid composition. It is essential for the optimal function of numerous enzymes that are involved in mitochondrial energy metabolism (Wikipedia). Cardiolipin biosynthesis occurs mainly in the mitochondria, but there also exists an alternative synthesis route for CDP-diacylglycerol that takes place in the endoplasmic reticulum. This second route may supplement this pathway. All membrane-localized enzymes are coloured dark green in the image. First, dihydroxyacetone phosphate (or glycerone phosphate) from glycolysis is used by the cytosolic enzyme glycerol-3-phosphate dehydrogenase [NAD(+)] to synthesize sn-glycerol 3-phosphate. Second, the mitochondrial outer membrane enzyme glycerol-3-phosphate acyltransferase esterifies an acyl-group to the sn-1 position of sn-glycerol 3-phosphate to form 1-acyl-sn-glycerol 3-phosphate (lysophosphatidic acid or LPA). Third, the enzyme 1-acyl-sn-glycerol-3-phosphate acyltransferase converts LPA into phosphatidic acid (PA or 1,2-diacyl-sn-glycerol 3-phosphate) by esterifying an acyl-group to the sn-2 position of the glycerol backbone. PA is then transferred to the inner mitochondrial membrane to continue cardiolipin synthesis. Fourth, magnesium-dependent phosphatidate cytidylyltransferase catalyzes the conversion of PA into CDP-diacylglycerol. Fifth, CDP-diacylglycerol--glycerol-3-phosphate 3-phosphatidyltransferase synthesizes phosphatidylglycerophosphate (PGP). Sixth, phosphatidylglycerophosphatase and protein-tyrosine phosphatase dephosphorylates PGP to form phosphatidylglycerol (PG). Last, cardiolipin synthase catalyzes the synthesis of cardiolipin by transferring a phosphatidyl group from a second CDP-diacylglycerol to PG. It requires a divalent metal cation cofactor.

Proteins
Glycerol-3-phosphate dehydrogenase [NAD(+)], cytoplasmic (Gpd1, P13707); Glycerol-3-phosphate dehydrogenase [NAD(+)], cytoplasmic (Gpd1, Q5DTS5); 1-Acyl-sn-glycerol-3-phosphate acyltransferase epsilon (Agpat5, Q9D1E8); 1-acyl-sn-glycerol-3-phosphate acyltransferase epsilon (Agpat5, Q8CGN6); Phosphatidate cytidylyltransferase 2 (Cds2, Q99L43); Phosphatidate cytidylyltransferase 2 (Cds2, Q6NSU1); CDP-diacylglycerol--glycerol-3-phosphate 3-phosphatidyltransferase, mitochondrial (Pgs1, Q8BHF7); CDP-diacylglycerol--glycerol-3-phosphate 3-phosphatidyltransferase, mitochondrial (Pgs1, Q8R4R7); Phosphatidylglycerophosphatase and protein-tyrosine phosphatase 1 (Ptpmt1, Q66GT5); Phosphatidylglycerophosphatase and protein-tyrosine phosphatase 1 (Ptpmt1, Q9D622); Glycerol-3-phosphate acyltransferase; Cardiolipin synthase

Genes in the diagram
Gpam, Crls1

Metabolites
CDP-DG(a-21:0/a-21:0); CDP-DG(i-12:0/i-20:0); Coenzyme A; Cytidine monophosphate; Cytidine triphosphate; Dihydroxyacetone phosphate; Glycerol 3-phosphate; Hydrogen Ion; Isododecanoyl-CoA; Isoeicosanoyl-CoA; LysoPA(i-12:0/0:0); NAD; NADH; PA(i-12:0/i-20:0); PG(16:0/16:0); PGP(i-12:0/i-20:0); Phosphate; Pyrophosphate; Water

Reactions among these elements
1. Dihydroxyacetone phosphate + NADH => Glycerol 3-phosphate + NAD; enzyme: Glycerol-3-phosphate dehydrogenase [NAD(+)], cytoplasmic (Gpd1)
2. Isododecanoyl-CoA + Glycerol 3-phosphate => Coenzyme A + LysoPA(i-12:0/0:0); enzyme: Glycerol-3-phosphate acyltransferase
3. LysoPA(i-12:0/0:0) + Isoeicosanoyl-CoA => PA(i-12:0/i-20:0) + Coenzyme A; enzyme: 1-Acyl-sn-glycerol-3-phosphate acyltransferase epsilon
4. Cytidine triphosphate + PA(i-12:0/i-20:0) => Pyrophosphate + CDP-DG(i-12:0/i-20:0); enzyme: Phosphatidate cytidylyltransferase 2
5. CDP-DG(i-12:0/i-20:0) + Glycerol 3-phosphate => PGP(i-12:0/i-20:0) + Cytidine monophosphate; enzyme: CDP-diacylglycerol--glycerol-3-phosphate 3-phosphatidyltransferase, mitochondrial